# Carbon fixation in photosynthetic organisms - Corynebacterium diphtheriae HC02
KEGG pathway cde00710
Organism: Corynebacterium diphtheriae HC02 (Prokaryotes > Bacteria > Actinomycetota > Corynebacterium)
Genes are placed on KEGG's reference pathway by orthology. The organism may not use every step.
Class: Metabolism > Energy metabolism

CAM (Crassulacean acid metabolism), dark (module M00168, complete in this genome)
1. Phosphoenolpyruvate + CO2 => Oxaloacetate. Orthophosphate + Oxaloacetate <=> H2O + Phosphoenolpyruvate + CO2 (R00345, EC 4.1.1.31). Catalysed by phosphoenolpyruvate carboxylase: ppc (CDHC02_1032).
2. Oxaloacetate => (S)-Malate. (S)-Malate + NAD+ <=> Oxaloacetate + NADH + H+ (R00342, EC 1.1.1.37). Catalysed by malate dehydrogenase: mdh (CDHC02_1715).

Reductive pentose phosphate cycle (Calvin cycle) (module M00165, partly present)
1. CO2 + D-Ribulose 1,5-bisphosphate => 3-Phospho-D-glycerate. Reaction R00024. No gene is listed for this step.
2. 3-Phospho-D-glycerate => 3-Phospho-D-glyceroyl phosphate. ATP + 3-Phospho-D-glycerate <=> ADP + 3-Phospho-D-glyceroyl phosphate (R01512, EC 2.7.2.3). Catalysed by phosphoglycerate kinase: pgk (CDHC02_1215).
3. 3-Phospho-D-glyceroyl phosphate => D-Glyceraldehyde 3-phosphate. D-Glyceraldehyde 3-phosphate + Orthophosphate + NAD+ <=> 3-Phospho-D-glyceroyl phosphate + NADH + H+ (R01061, EC 1.2.1.12). Catalysed by glyceraldehyde 3-phosphate dehydrogenase (phosphorylating): gapB (CDHC02_0801), gapA (CDHC02_1216).
4. D-Glyceraldehyde 3-phosphate <=> Glycerone phosphate (R01015, EC 5.3.1.1). Catalysed by triosephosphate isomerase (TIM): tpi (CDHC02_1214).
5. D-Glyceraldehyde 3-phosphate + Glycerone phosphate => D-Fructose 1,6-bisphosphate. D-Fructose 1,6-bisphosphate <=> Glycerone phosphate + D-Glyceraldehyde 3-phosphate (R01068, EC 4.1.2.13). Catalysed by fructose-bisphosphate aldolase, class II: fda (CDHC02_1990).
6. D-Fructose 1,6-bisphosphate => D-Fructose 6-phosphate. D-Fructose 1,6-bisphosphate + H2O <=> D-Fructose 6-phosphate + Orthophosphate (R00762, EC 3.1.3.11). Catalysed by fructose-1,6-bisphosphatase II: fbp (CDHC02_0844).
7. D-Fructose 6-phosphate + D-Glyceraldehyde 3-phosphate <=> D-Erythrose 4-phosphate + D-Xylulose 5-phosphate (R01067, EC 2.2.1.1). Catalysed by transketolase: tkt (CDHC02_1208).
8. D-Erythrose 4-phosphate + Glycerone phosphate => Sedoheptulose 1,7-bisphosphate. Sedoheptulose 1,7-bisphosphate <=> Glycerone phosphate + D-Erythrose 4-phosphate (R01829, EC 4.1.2.13). Catalysed by fructose-bisphosphate aldolase, class II: fda.
9. From the product of step 7: D-Erythrose 4-phosphate + D-Fructose 6-phosphate => Sedoheptulose 7-phosphate + D-Glyceraldehyde 3-phosphate. Sedoheptulose 7-phosphate + D-Glyceraldehyde 3-phosphate <=> D-Erythrose 4-phosphate + D-Fructose 6-phosphate (R08575, EC 2.2.1.2). Catalysed by transaldolase: tal (CDHC02_1209).
10. From the product of step 8: Sedoheptulose 1,7-bisphosphate => Sedoheptulose 7-phosphate. Reaction R01845. No gene is listed for this step.
11. Sedoheptulose 7-phosphate + D-Glyceraldehyde 3-phosphate <=> D-Ribose 5-phosphate + D-Xylulose 5-phosphate (R01641, EC 2.2.1.1). Catalysed by transketolase: tkt.
12. D-Ribose 5-phosphate <=> D-Ribulose 5-phosphate (R01056, EC 5.3.1.6). Catalysed by ribose 5-phosphate isomerase B: rpi (CDHC02_1724).
13. From the product of step 11: D-Xylulose 5-phosphate => D-Ribulose 5-phosphate. D-Ribulose 5-phosphate <=> D-Xylulose 5-phosphate (R01529, EC 5.1.3.1). Catalysed by ribulose-phosphate 3-epimerase: rpe (CDHC02_1226).
14. D-Ribulose 5-phosphate => D-Ribulose 1,5-bisphosphate. Reaction R01523. No gene is listed for this step.

Modules complete in this genome
- CAM (Crassulacean acid metabolism), dark (M00168)
